A KEGG organism pathway
Organism: Glycocaulis alkaliphilus (Prokaryotes > Bacteria > Alphaproteobacteria > Glycocaulis)
Derived from the reference map by orthology, which does not show that the pathway is active here.
Only part of this genome's gene assignments is listed here. (part 4 of 7)

Reaction sequence 50 (genes listed for only part of it)
3. 4-Hydroxy-3-polyprenylbenzoate <=> 2-Polyprenylphenol. 2-Polyprenylphenol + CO2 <=> 4-Hydroxy-3-polyprenylbenzoate (R04985, EC 4.1.1.98). Catalysed by 4-hydroxy-3-polyprenylbenzoate decarboxylase: X907_0935; flavin prenyltransferase: X907_2636.
4. 2-Polyprenylphenol <=> 2-Polyprenyl-6-hydroxyphenol. Reaction R08768.
5. 2-Polyprenyl-6-hydroxyphenol <=> 2-Polyprenyl-6-methoxyphenol. 2-Polyprenyl-6-hydroxyphenol + S-Adenosyl-L-methionine <=> 2-Polyprenyl-6-methoxyphenol + S-Adenosyl-L-homocysteine (R08769, EC 2.1.1.222). Catalysed by 2-polyprenyl-6-hydroxyphenyl methylase / 3-demethylubiquinone-9 3-methyltransferase: X907_2425.
6. 2-Polyprenyl-6-methoxyphenol <=> 2-Methoxy-6-all-trans-polyprenyl-1,4-benzoquinol. 2-Polyprenyl-6-methoxyphenol + Oxygen <=> 2-Methoxy-6-all-trans-polyprenyl-1,4-benzoquinol + H2O (R12658, EC 1.14.13.-). Catalysed by 2-octaprenyl-6-methoxyphenol hydroxylase: X907_2815.
7. 2-Methoxy-6-all-trans-polyprenyl-1,4-benzoquinol <=> 5-Methoxy-2-methyl-3-(all-trans-polyprenyl)benzene-1,4-diol. S-Adenosyl-L-methionine + 2-Methoxy-6-all-trans-polyprenyl-1,4-benzoquinol <=> S-Adenosyl-L-homocysteine + 5-Methoxy-2-methyl-3-(all-trans-polyprenyl)benzene-1,4-diol (R09737, EC 2.1.1.201). Catalysed by demethylmenaquinone methyltransferase / 2-methoxy-6-polyprenyl-1,4-benzoquinol methylase: X907_0608.
8. 5-Methoxy-2-methyl-3-(all-trans-polyprenyl)benzene-1,4-diol <=> 3-Demethylubiquinol. 5-Methoxy-2-methyl-3-(all-trans-polyprenyl)benzene-1,4-diol + Reduced acceptor + Oxygen <=> 3-Demethylubiquinol + Acceptor + H2O (R12067, EC 1.14.99.60). Catalysed by 3-demethoxyubiquinol 3-hydroxylase: X907_0925.
9. 3-Demethylubiquinol <=> Ubiquinol. S-Adenosyl-L-methionine + 3-Demethylubiquinol <=> S-Adenosyl-L-homocysteine + Ubiquinol (R12657, EC 2.1.1.64). Catalysed by 2-polyprenyl-6-hydroxyphenyl methylase / 3-demethylubiquinone-9 3-methyltransferase: X907_2425.

Reaction sequence 51 (genes listed for only part of it)
1. Acetyl-CoA <=> Acetoacetyl-CoA. Reaction R00238 (X907_0700, X907_1240, X907_1241, X907_2247, X907_2368, X907_1232), as in step 28 of reaction sequence 2.
2. Acetoacetyl-CoA <=> (R)-3-Hydroxybutanoyl-CoA. (R)-3-Hydroxybutanoyl-CoA + NADP+ <=> Acetoacetyl-CoA + NADPH + H+ (R01977, EC 1.1.1.36). Catalysed by acetoacetyl-CoA reductase: X907_0373.
3. (R)-3-Hydroxybutanoyl-CoA <=> Crotonoyl-CoA. (R)-3-Hydroxybutanoyl-CoA <=> Crotonoyl-CoA + H2O (R03027, EC 4.2.1.55). Catalysed by 3-hydroxybutyryl-CoA dehydratase: X907_0954.
4. Crotonoyl-CoA <=> (2S)-Ethylmalonyl-CoA. Reaction R09291.
5. (2S)-Ethylmalonyl-CoA <=> (2R)-Ethylmalonyl-CoA (R09979, EC 5.1.99.1). Catalysed by methylmalonyl-CoA/ethylmalonyl-CoA epimerase: X907_1783.
6. (2R)-Ethylmalonyl-CoA <=> (2S)-Methylsuccinyl-CoA. Reaction R09292.
7. (2S)-Methylsuccinyl-CoA <=> 2-Methylfumaryl-CoA. Reaction R09293.
8. 2-Methylfumaryl-CoA <=> L-erythro-3-Methylmalyl-CoA. Reaction R05076.
9. L-erythro-3-Methylmalyl-CoA <=> Propanoyl-CoA + Glyoxylate. Reaction R00934.
10. Glyoxylate <=> L-Malyl-CoA. Reaction R00473.
11. L-Malyl-CoA <=> (S)-Malate. Reaction R10612.
12. From the product of step 9: Propanoyl-CoA <=> (S)-Methylmalonyl-CoA. Reaction R01859 (X907_1272, X907_2138), as in step 1 of reaction sequence 35.
13. (S)-Methylmalonyl-CoA <=> (R)-Methylmalonyl-CoA. Reaction R02765 (X907_1783), as in step 2 of reaction sequence 35.
14. (R)-Methylmalonyl-CoA <=> Succinyl-CoA. Reaction R00833 (X907_2035, X907_2036), as in step 3 of reaction sequence 35.

Reaction sequence 52 (genes listed for only part of it)
1. L-Glutamate <=> L-Glutamyl-tRNA(Glu). tRNA(Glu) + L-Glutamate + ATP <=> L-Glutamyl-tRNA(Glu) + Diphosphate + AMP (R05578, EC 6.1.1.17). Catalysed by glutamyl-tRNA synthetase: X907_1483, X907_1760.
2. L-Glutamyl-tRNA(Glu) <=> (S)-4-Amino-5-oxopentanoate. Reaction R04109.
3. (S)-4-Amino-5-oxopentanoate <=> 5-Aminolevulinate. Reaction R02272.
4. 5-Aminolevulinate <=> Porphobilinogen. 2 5-Aminolevulinate <=> Porphobilinogen + 2 H2O (R00036, EC 4.2.1.24). Catalysed by porphobilinogen synthase: X907_1677.
5. Porphobilinogen <=> Hydroxymethylbilane. 4 Porphobilinogen + H2O <=> Hydroxymethylbilane + 4 Ammonia (R00084, EC 2.5.1.61). Catalysed by hydroxymethylbilane synthase: X907_2883.
6. Hydroxymethylbilane <=> Uroporphyrinogen III. Hydroxymethylbilane <=> Uroporphyrinogen III + H2O (R03165, EC 4.2.1.75). Catalysed by uroporphyrinogen-III synthase: X907_2882.
7. Uroporphyrinogen III <=> Coproporphyrinogen III. Uroporphyrinogen III <=> Coproporphyrinogen III + 4 CO2 (R03197, EC 4.1.1.37). Catalysed by uroporphyrinogen decarboxylase: X907_0070.
8. Coproporphyrinogen III <=> Protoporphyrinogen IX. Coproporphyrinogen III + Oxygen <=> Protoporphyrinogen IX + 2 CO2 + 2 H2O (R03220, EC 1.3.3.3). Catalysed by coproporphyrinogen III oxidase: X907_0413.
9. Protoporphyrinogen IX <=> Protoporphyrin. Reaction R03222 or R09489 or R12605.
10. Protoporphyrin <=> Heme. Protoporphyrin + Fe2+ <=> Heme + 2 H+ (R00310, EC 4.98.1.1). Catalysed by protoporphyrin/coproporphyrin ferrochelatase: X907_0071.

Reaction sequence 53
1. L-Glutamine <=> Carbamoyl phosphate. 2 ATP + L-Glutamine + HCO3- + H2O <=> 2 ADP + Orthophosphate + L-Glutamate + Carbamoyl phosphate (R00575, EC 6.3.5.5). Catalysed by carbamoyl-phosphate synthase large subunit: X907_1139; carbamoyl-phosphate synthase small subunit: X907_1142.
2. Carbamoyl phosphate <=> N-Carbamoyl-L-aspartate. Carbamoyl phosphate + L-Aspartate <=> Orthophosphate + N-Carbamoyl-L-aspartate (R01397, EC 2.1.3.2). Catalysed by aspartate carbamoyltransferase catalytic subunit: X907_1407.
3. N-Carbamoyl-L-aspartate <=> (S)-Dihydroorotate. (S)-Dihydroorotate + H2O <=> N-Carbamoyl-L-aspartate (R01993, EC 3.5.2.3). Catalysed by dihydroorotase: X907_1406, X907_2365.
4. (S)-Dihydroorotate <=> Orotate. (S)-Dihydroorotate + Quinone <=> Orotate + Hydroquinone (R01868, EC 1.3.5.2). Catalysed by dihydroorotate dehydrogenase: X907_2280.
5. Orotate + 5-Phospho-alpha-D-ribose 1-diphosphate <=> Orotidine 5'-phosphate. Orotidine 5'-phosphate + Diphosphate <=> Orotate + 5-Phospho-alpha-D-ribose 1-diphosphate (R01870, EC 2.4.2.10). Catalysed by orotate phosphoribosyltransferase: X907_1696.
6. Orotidine 5'-phosphate <=> UMP. Orotidine 5'-phosphate <=> UMP + CO2 (R00965, EC 4.1.1.23). Catalysed by orotidine-5'-phosphate decarboxylase: X907_2619.

Reaction sequence 54 (genes listed for only part of it)
1. L-Glutamyl-tRNA(Glu) <=> (S)-4-Amino-5-oxopentanoate. Reaction R04109.
2. (S)-4-Amino-5-oxopentanoate <=> 5-Aminolevulinate. Reaction R02272.
3. 5-Aminolevulinate <=> Porphobilinogen. Reaction R00036 (X907_1677), as in step 4 of reaction sequence 52.
4. Porphobilinogen <=> Hydroxymethylbilane. Reaction R00084 (X907_2883), as in step 5 of reaction sequence 52.
5. Hydroxymethylbilane <=> Uroporphyrinogen III. Reaction R03165 (X907_2882), as in step 6 of reaction sequence 52.
6. Uroporphyrinogen III <=> Precorrin 2. 2 S-Adenosyl-L-methionine + Uroporphyrinogen III <=> 2 S-Adenosyl-L-homocysteine + Precorrin 2 (R03194, EC 2.1.1.107). Catalysed by uroporphyrin-III C-methyltransferase / precorrin-2 dehydrogenase / sirohydrochlorin ferrochelatase: X907_1910.
7. Precorrin 2 <=> Sirohydrochlorin. Precorrin 2 + NAD+ <=> Sirohydrochlorin + NADH + H+ (R03947, EC 1.3.1.76). Catalysed by uroporphyrin-III C-methyltransferase / precorrin-2 dehydrogenase / sirohydrochlorin ferrochelatase: X907_1910.
8. Sirohydrochlorin <=> Siroheme. Siroheme + 2 H+ <=> Fe2+ + Sirohydrochlorin (R02864, EC 4.99.1.4). Catalysed by uroporphyrin-III C-methyltransferase / precorrin-2 dehydrogenase / sirohydrochlorin ferrochelatase: X907_1910.

Reaction sequence 55 (genes listed for only part of it)
1. L-Tryptophan <=> L-Formylkynurenine. L-Tryptophan + Oxygen <=> L-Formylkynurenine (R00678, EC 1.13.11.11). Catalysed by tryptophan 2,3-dioxygenase: X907_1623.
2. L-Formylkynurenine <=> L-Kynurenine. L-Formylkynurenine + H2O <=> Formate + L-Kynurenine (R01959, EC 3.5.1.9). Catalysed by arylformamidase: X907_2631.
3. L-Kynurenine <=> 3-Hydroxy-L-kynurenine. Reaction R01960.
4. 3-Hydroxy-L-kynurenine <=> 3-Hydroxyanthranilate. 3-Hydroxy-L-kynurenine + H2O <=> 3-Hydroxyanthranilate + L-Alanine (R02668, EC 3.7.1.3). Catalysed by kynureninase: X907_2630.
5. 3-Hydroxyanthranilate <=> 2-Amino-3-carboxymuconate semialdehyde. Reaction R02665.
6. 2-Amino-3-carboxymuconate semialdehyde <=> Quinolinate. Quinolinate + H2O <=> 2-Amino-3-carboxymuconate semialdehyde (R04293). Non-enzymatic.
7. Quinolinate <=> Nicotinate D-ribonucleotide. Reaction R03348 (X907_1957), as in step 3 of reaction sequence 22.
8. Nicotinate D-ribonucleotide <=> Deamino-NAD+. Reaction R03005 (X907_0240), as in step 4 of reaction sequence 22.
9. Deamino-NAD+ <=> NAD+. Reaction R00257 (X907_2693), as in step 5 of reaction sequence 22.

Reaction sequence 56 (genes listed for only part of it)
1. Sulfur-carrier protein <=> Adenylyl-[sulfur-carrier protein]. Reaction R07459.
2. Adenylyl-[sulfur-carrier protein] <=> Thiocarboxy-[sulfur-carrier protein]. Reaction R07461.
3. New starting compound: Glycine <=> Iminoglycine. Glycine + Oxygen <=> Iminoglycine + Hydrogen peroxide (R07463, EC 1.4.3.19). Catalysed by glycine oxidase: X907_1216.
4. 1-Deoxy-D-xylulose 5-phosphate + Iminoglycine + Thiocarboxy-[sulfur-carrier protein] <=> 2-[(2R,5Z)-2-Carboxy-4-methylthiazol-5(2H)-ylidene]ethyl phosphate. 1-Deoxy-D-xylulose 5-phosphate + Iminoglycine + Thiocarboxy-[sulfur-carrier protein] <=> 2-[(2R,5Z)-2-Carboxy-4-methylthiazol-5(2H)-ylidene]ethyl phosphate + Sulfur-carrier protein + 2 H2O (R10247, EC 2.8.1.10). Catalysed by thiazole synthase: X907_1942.
5. 2-[(2R,5Z)-2-Carboxy-4-methylthiazol-5(2H)-ylidene]ethyl phosphate <=> 2-(2-Carboxy-4-methylthiazol-5-yl)ethyl phosphate. Reaction R09977.
6. New starting compound: Aminoimidazole ribotide <=> 4-Amino-2-methyl-5-(phosphooxymethyl)pyrimidine. Aminoimidazole ribotide + S-Adenosyl-L-methionine <=> 4-Amino-2-methyl-5-(phosphooxymethyl)pyrimidine + 5'-Deoxyadenosine + L-Methionine + Formate + CO (R03472, EC 4.1.99.17). Catalysed by phosphomethylpyrimidine synthase: X907_2674.
7. 4-Amino-2-methyl-5-(phosphooxymethyl)pyrimidine <=> 4-Amino-5-hydroxymethyl-2-methylpyrimidine diphosphate. ATP + 4-Amino-2-methyl-5-(phosphooxymethyl)pyrimidine <=> ADP + 4-Amino-5-hydroxymethyl-2-methylpyrimidine diphosphate (R04509, EC 2.7.4.7). Catalysed by hydroxymethylpyrimidine/phosphomethylpyrimidine kinase: X907_2669.
8. 4-Amino-5-hydroxymethyl-2-methylpyrimidine diphosphate + 2-(2-Carboxy-4-methylthiazol-5-yl)ethyl phosphate <=> Thiamin monophosphate. 4-Amino-5-hydroxymethyl-2-methylpyrimidine diphosphate + 2-(2-Carboxy-4-methylthiazol-5-yl)ethyl phosphate <=> Thiamin monophosphate + Diphosphate + CO2 (R10712, EC 2.5.1.3). Catalysed by thiamine-phosphate pyrophosphorylase: X907_2652, X907_2676.
9. Thiamin monophosphate <=> Thiamin diphosphate. ATP + Thiamin monophosphate <=> ADP + Thiamin diphosphate (R00617, EC 2.7.4.16). Catalysed by thiamine-monophosphate kinase: X907_1661.

Reaction sequence 57
1. L-Tyrosine <=> 3-(4-Hydroxyphenyl)pyruvate. L-Tyrosine + 2-Oxoglutarate <=> 3-(4-Hydroxyphenyl)pyruvate + L-Glutamate (R00734, EC 2.6.1.1, 2.6.1.9). Catalysed by aspartate aminotransferase: X907_1114; histidinol-phosphate aminotransferase: X907_0378.
2. 3-(4-Hydroxyphenyl)pyruvate <=> Homogentisate. 3-(4-Hydroxyphenyl)pyruvate + Oxygen <=> Homogentisate + CO2 (R02521, EC 1.13.11.27). Catalysed by 4-hydroxyphenylpyruvate dioxygenase: X907_1121.
3. Homogentisate <=> 4-Maleylacetoacetate. Homogentisate + Oxygen <=> 4-Maleylacetoacetate (R02519, EC 1.13.11.5). Catalysed by homogentisate 1,2-dioxygenase: X907_2512.
4. 4-Maleylacetoacetate <=> 4-Fumarylacetoacetate (R03181, EC 5.2.1.2). Catalysed by maleylacetoacetate isomerase: X907_1919.
5. 4-Fumarylacetoacetate <=> Acetoacetate + Fumarate. Acetoacetate + Fumarate <=> 4-Fumarylacetoacetate + H2O (R01364, EC 3.7.1.2). Catalysed by fumarylacetoacetate (FAA) hydrolase: X907_2508.

Reaction sequence 58 (genes listed for only part of it)
1. D-Erythrose 4-phosphate <=> 4-Phospho-D-erythronate. Reaction R01825.
2. 4-Phospho-D-erythronate <=> 2-Oxo-3-hydroxy-4-phosphobutanoate. Reaction R04210.
3. 2-Oxo-3-hydroxy-4-phosphobutanoate <=> O-Phospho-4-hydroxy-L-threonine. O-Phospho-4-hydroxy-L-threonine + 2-Oxoglutarate <=> 2-Oxo-3-hydroxy-4-phosphobutanoate + L-Glutamate (R05085, EC 2.6.1.52). Catalysed by phosphoserine aminotransferase: X907_2667.
4. O-Phospho-4-hydroxy-L-threonine <=> 2-Amino-3-oxo-4-phosphonooxybutyrate. O-Phospho-4-hydroxy-L-threonine + NAD+ <=> 2-Amino-3-oxo-4-phosphonooxybutyrate + NADH + H+ (R05681, EC 1.1.1.262). Catalysed by 4-hydroxythreonine-4-phosphate dehydrogenase: X907_0819.
5. 2-Amino-3-oxo-4-phosphonooxybutyrate <=> 3-Amino-2-oxopropyl phosphate. 2-Amino-3-oxo-4-phosphonooxybutyrate <=> 3-Amino-2-oxopropyl phosphate + CO2 (R07406, EC 1.1.1.262). Catalysed by 4-hydroxythreonine-4-phosphate dehydrogenase: X907_0819.
6. 3-Amino-2-oxopropyl phosphate <=> Pyridoxine phosphate. 3-Amino-2-oxopropyl phosphate + 1-Deoxy-D-xylulose 5-phosphate <=> Pyridoxine phosphate + Orthophosphate + 2 H2O (R05838, EC 2.6.99.2). Catalysed by pyridoxine 5-phosphate synthase: X907_1695.
7. Pyridoxine phosphate <=> Pyridoxal phosphate. Pyridoxine phosphate + Oxygen <=> Hydrogen peroxide + Pyridoxal phosphate (R00278, EC 1.4.3.5). Catalysed by pyridoxamine 5'-phosphate oxidase: X907_2130.

Reaction sequence 59 (genes listed for only part of it)
1. Oxaloacetate + Propanoyl-CoA <=> 2-Methylcitrate. Reaction R00931.
2. 2-Methylcitrate <=> 2-Methyl-trans-aconitate. Reaction R11263.
3. 2-Methyl-trans-aconitate <=> (Z)-But-2-ene-1,2,3-tricarboxylate. Reaction R11264.
4. (Z)-But-2-ene-1,2,3-tricarboxylate <=> (2S,3R)-3-Hydroxybutane-1,2,3-tricarboxylate. (2S,3R)-3-Hydroxybutane-1,2,3-tricarboxylate <=> (Z)-But-2-ene-1,2,3-tricarboxylate + H2O (R04425, EC 4.2.1.99). Catalysed by aconitate hydratase A / 2-methylisocitrate dehydratase: X907_2852.
5. (2S,3R)-3-Hydroxybutane-1,2,3-tricarboxylate <=> Succinate. (2S,3R)-3-Hydroxybutane-1,2,3-tricarboxylate <=> Pyruvate + Succinate (R00409, EC 4.1.3.30). Catalysed by isocitrate/methylisocitrate lyase: X907_2026.
6. Succinate <=> Fumarate. Reaction R02164 (X907_2439, X907_2438, X907_2441, X907_2440), as in step 8 of reaction sequence 4.
7. Fumarate <=> (S)-Malate. Reaction R01082 (X907_1333), as in step 9 of reaction sequence 4.
8. (S)-Malate <=> Oxaloacetate. Reaction R00342 (X907_0024), as in step 10 of reaction sequence 4.

Reaction sequence 60 (genes listed for only part of it)
1. D-Glucuronate <=> D-Fructuronate (R01482, EC 5.3.1.12). Catalysed by glucuronate isomerase: X907_1591.
2. D-Fructuronate <=> D-Mannonate. D-Mannonate + NAD+ <=> D-Fructuronate + NADH + H+ (R02454, EC 1.1.1.57). Catalysed by fructuronate reductase: X907_1594.
3. D-Mannonate <=> 2-Dehydro-3-deoxy-D-gluconate. Reaction R05606.
4. 2-Dehydro-3-deoxy-D-gluconate <=> 2-Dehydro-3-deoxy-6-phospho-D-gluconate. ATP + 2-Dehydro-3-deoxy-D-gluconate <=> ADP + 2-Dehydro-3-deoxy-6-phospho-D-gluconate (R01541, EC 2.7.1.45). Catalysed by 2-dehydro-3-deoxygluconokinase: X907_1595.
5. 2-Dehydro-3-deoxy-6-phospho-D-gluconate <=> Pyruvate + D-Glyceraldehyde 3-phosphate. Reaction R05605 (X907_1581), as in step 4 of reaction sequence 26.

Reaction sequence 61 (genes listed for only part of it)
1. L-Valine <=> 3-Methyl-2-oxobutanoic acid. Reaction R01214 (X907_0310, X907_0938), as in step 5 of reaction sequence 44.
2. 3-Methyl-2-oxobutanoic acid <=> 2-Dehydropantoate. 5,10-Methylenetetrahydrofolate + 3-Methyl-2-oxobutanoic acid + H2O <=> Tetrahydrofolate + 2-Dehydropantoate (R01226, EC 2.1.2.11). Catalysed by 3-methyl-2-oxobutanoate hydroxymethyltransferase: X907_0788.
3. 2-Dehydropantoate <=> (R)-Pantoate. Reaction R02472.
4. New starting compound: L-Aspartate <=> beta-Alanine. L-Aspartate <=> beta-Alanine + CO2 (R00489, EC 4.1.1.11). Catalysed by aspartate 1-decarboxylase: X907_0951.
5. (R)-Pantoate + beta-Alanine <=> Pantothenate. ATP + (R)-Pantoate + beta-Alanine <=> AMP + Diphosphate + Pantothenate (R02473, EC 6.3.2.1). Catalysed by pantoate--beta-alanine ligase: X907_1300.

Reaction sequence 62 (genes listed for only part of it)
1. D-Galacturonate <=> D-Tagaturonate (R01983, EC 5.3.1.12). Catalysed by glucuronate isomerase: X907_1591.
2. D-Tagaturonate <=> D-Altronate. Reaction R02555.
3. D-Altronate <=> 2-Dehydro-3-deoxy-D-gluconate. D-Altronate <=> 2-Dehydro-3-deoxy-D-gluconate + H2O (R01540, EC 4.2.1.7). Catalysed by altronate hydrolase: X907_1593.
4. 2-Dehydro-3-deoxy-D-gluconate <=> 2-Dehydro-3-deoxy-6-phospho-D-gluconate. Reaction R01541 (X907_1595), as in step 4 of reaction sequence 60.
5. 2-Dehydro-3-deoxy-6-phospho-D-gluconate <=> Pyruvate + D-Glyceraldehyde 3-phosphate. Reaction R05605 (X907_1581), as in step 4 of reaction sequence 26.

Reaction sequence 63 (genes listed for only part of it)
1. AMP <=> IMP. Reaction R00181.
2. IMP <=> Inosine. IMP + H2O <=> Inosine + Orthophosphate (R01126, EC 3.1.3.5). Catalysed by 5'/3'-nucleotidase: X907_1439.
3. From the substrate of step 1: AMP <=> Adenosine. AMP + H2O <=> Adenosine + Orthophosphate (R00183, EC 3.1.3.5). Catalysed by 5'/3'-nucleotidase: X907_1439.
4. Adenosine <=> Inosine. Adenosine + H2O <=> Inosine + Ammonia (R01560, EC 3.5.4.4). Catalysed by purine-nucleoside/S-methyl-5'-thioadenosine phosphorylase / adenosine deaminase: X907_0199.
5. Inosine <=> Hypoxanthine. Inosine + Orthophosphate <=> Hypoxanthine + alpha-D-Ribose 1-phosphate (R01863, EC 2.4.2.1). Catalysed by purine-nucleoside/S-methyl-5'-thioadenosine phosphorylase / adenosine deaminase: X907_0199.
6. Hypoxanthine <=> Xanthine. Reaction R01768 or R01769.
7. Xanthine <=> Urate. Reaction R02103 or R02107.

Reaction sequence 64 (genes listed for only part of it)
1. L-Methionine <=> S-Adenosyl-L-methionine. Orthophosphate + Diphosphate + S-Adenosyl-L-methionine <=> ATP + L-Methionine + H2O (R00177, EC 2.5.1.6). Catalysed by S-adenosylmethionine synthetase: X907_0178.
2. S-Adenosyl-L-methionine <=> S-Adenosyl-L-homocysteine. S-Adenosyl-L-methionine + DNA cytosine <=> S-Adenosyl-L-homocysteine + 5-Methylcytosine in DNA (R04858, EC 2.1.1.37). Catalysed by DNA (cytosine-5)-methyltransferase 1: X907_0102.
3. S-Adenosyl-L-homocysteine <=> L-Homocysteine. S-Adenosyl-L-homocysteine + H2O <=> Adenosine + L-Homocysteine (R00192, EC 3.13.2.1). Catalysed by adenosylhomocysteinase: X907_2904.
4. L-Serine + L-Homocysteine <=> L-Cystathionine. Reaction R01290.

Reaction sequence 65 (genes listed for only part of it)
1. D-Ribulose 5-phosphate <=> D-Arabinose 5-phosphate. D-Arabinose 5-phosphate <=> D-Ribulose 5-phosphate (R01530, EC 5.3.1.13). Catalysed by arabinose-5-phosphate isomerase: X907_0499, X907_0540.
2. D-Arabinose 5-phosphate <=> 3-Deoxy-D-manno-octulosonate 8-phosphate. 3-Deoxy-D-manno-octulosonate 8-phosphate + Orthophosphate <=> Phosphoenolpyruvate + D-Arabinose 5-phosphate + H2O (R03254, EC 2.5.1.55). Catalysed by 2-dehydro-3-deoxyphosphooctonate aldolase (KDO 8-P synthase): X907_1640.
3. 3-Deoxy-D-manno-octulosonate 8-phosphate <=> 3-Deoxy-D-manno-octulosonate. Reaction R03350.
4. 3-Deoxy-D-manno-octulosonate <=> CMP-3-deoxy-D-manno-octulosonate. CTP + 3-Deoxy-D-manno-octulosonate <=> Diphosphate + CMP-3-deoxy-D-manno-octulosonate (R03351, EC 2.7.7.38). Catalysed by 3-deoxy-manno-octulosonate cytidylyltransferase (CMP-KDO synthetase): X907_2344.

Reaction sequence 66 (genes listed for only part of it)
1. Tetrahydrofolate <=> 5,10-Methylenetetrahydrofolate. 5,10-Methylenetetrahydrofolate + Glycine + H2O <=> Tetrahydrofolate + L-Serine (R00945, EC 2.1.2.1). Catalysed by glycine hydroxymethyltransferase: X907_1668.
2. 5,10-Methylenetetrahydrofolate <=> 5,10-Methenyltetrahydrofolate. 5,10-Methylenetetrahydrofolate + NADP+ <=> 5,10-Methenyltetrahydrofolate + NADPH (R01220, EC 1.5.1.5). Catalysed by methylenetetrahydrofolate dehydrogenase (NADP+) / methenyltetrahydrofolate cyclohydrolase: X907_2873.
3. 5,10-Methenyltetrahydrofolate <=> 10-Formyltetrahydrofolate. 5,10-Methenyltetrahydrofolate + H2O <=> 10-Formyltetrahydrofolate + H+ (R01655, EC 3.5.4.9). Catalysed by methylenetetrahydrofolate dehydrogenase (NADP+) / methenyltetrahydrofolate cyclohydrolase: X907_2873.
4. 10-Formyltetrahydrofolate <=> Tetrahydrofolate. Reaction R00943.

Reaction sequence 67
1. Phosphoenolpyruvate <=> Oxaloacetate. Orthophosphate + Oxaloacetate <=> H2O + Phosphoenolpyruvate + CO2 (R00345, EC 4.1.1.31). Catalysed by phosphoenolpyruvate carboxylase: X907_2608.
2. Oxaloacetate <=> L-Aspartate. L-Aspartate + 2-Oxoglutarate <=> Oxaloacetate + L-Glutamate (R00355, EC 2.6.1.1). Catalysed by aspartate aminotransferase: X907_1114.
3. L-Aspartate <=> Oxaloacetate. Reaction R00355 (X907_1114), as in step 2 of reaction sequence 67.
4. Oxaloacetate <=> Phosphoenolpyruvate. Reaction R00341 (X907_2147), as in step 1 of reaction sequence 11.

Reaction sequence 68 (genes listed for only part of it)
1. Pyruvate <=> (R)-2-Methylmalate. Reaction R07399.
2. (R)-2-Methylmalate <=> 2-Methylmaleate. (R)-2-Methylmalate <=> 2-Methylmaleate + H2O (R03896, EC 4.2.1.35). Catalysed by 3-isopropylmalate/(R)-2-methylmalate dehydratase large subunit: X907_0311, X907_0759; 3-isopropylmalate/(R)-2-methylmalate dehydratase small subunit: X907_0312, X907_0758.
3. 2-Methylmaleate <=> D-erythro-3-Methylmalate. 2-Methylmaleate + H2O <=> D-erythro-3-Methylmalate (R03898, EC 4.2.1.35). Catalysed by 3-isopropylmalate/(R)-2-methylmalate dehydratase large subunit: X907_0311, X907_0759; 3-isopropylmalate/(R)-2-methylmalate dehydratase small subunit: X907_0312, X907_0758.
4. D-erythro-3-Methylmalate <=> 2-Oxobutanoate. 2-Oxobutanoate + CO2 + NADH + H+ <=> D-erythro-3-Methylmalate + NAD+ (R00994, EC 1.1.1.85). Catalysed by 3-isopropylmalate dehydrogenase: X907_1929.

Reaction sequence 69 (genes listed for only part of it)
1. L-Arginine <=> N2-Succinyl-L-arginine. Succinyl-CoA + L-Arginine <=> CoA + N2-Succinyl-L-arginine (R00832, EC 2.3.1.109). Catalysed by arginine N-succinyltransferase: X907_1249.
2. N2-Succinyl-L-arginine <=> N2-Succinyl-L-ornithine. N2-Succinyl-L-arginine + 2 H2O <=> N2-Succinyl-L-ornithine + CO2 + 2 Ammonia (R04189, EC 3.5.3.23). Catalysed by succinylarginine dihydrolase: X907_1251.
3. N2-Succinyl-L-ornithine <=> N-Succinyl-L-glutamate 5-semialdehyde. Reaction R04217.
4. N-Succinyl-L-glutamate 5-semialdehyde <=> N-Succinyl-L-glutamate. N-Succinyl-L-glutamate 5-semialdehyde + NAD+ + H2O <=> N-Succinyl-L-glutamate + NADH + H+ (R05049, EC 1.2.1.71). Catalysed by succinylglutamic semialdehyde dehydrogenase: X907_1250.
5. N-Succinyl-L-glutamate <=> L-Glutamate. Reaction R00411.

Reaction sequence 70 (genes listed for only part of it)
1. 5-(2-Hydroxyethyl)-4-methylthiazole <=> 4-Methyl-5-(2-phosphooxyethyl)thiazole. Reaction R04448.
2. New starting compound: 4-Amino-5-hydroxymethyl-2-methylpyrimidine <=> 4-Amino-2-methyl-5-(phosphooxymethyl)pyrimidine. ATP + 4-Amino-5-hydroxymethyl-2-methylpyrimidine <=> ADP + 4-Amino-2-methyl-5-(phosphooxymethyl)pyrimidine (R03471, EC 2.7.1.49). Catalysed by hydroxymethylpyrimidine/phosphomethylpyrimidine kinase: X907_2669.
3. 4-Amino-2-methyl-5-(phosphooxymethyl)pyrimidine <=> 4-Amino-5-hydroxymethyl-2-methylpyrimidine diphosphate. Reaction R04509 (X907_2669), as in step 7 of reaction sequence 56.
4. 4-Amino-5-hydroxymethyl-2-methylpyrimidine diphosphate + 4-Methyl-5-(2-phosphooxyethyl)thiazole <=> Thiamin monophosphate. 4-Amino-5-hydroxymethyl-2-methylpyrimidine diphosphate + 4-Methyl-5-(2-phosphooxyethyl)thiazole <=> Diphosphate + Thiamin monophosphate (R03223, EC 2.5.1.3). Catalysed by thiamine-phosphate pyrophosphorylase: X907_2652, X907_2676.

Reaction sequence 71 (genes listed for only part of it)
1. 1,6-Anhydro-N-acetyl-beta-muramate <=> N-Acetylmuramic acid 6-phosphate. ATP + 1,6-Anhydro-N-acetyl-beta-muramate + H2O <=> ADP + N-Acetylmuramic acid 6-phosphate (R12755, EC 2.7.1.170). Catalysed by anhydro-N-acetylmuramic acid kinase: X907_1487.
2. N-Acetylmuramic acid 6-phosphate <=> N-Acetylmuramate. Reaction R11785.
3. N-Acetylmuramate <=> N-Acetylmuramic acid alpha-1-phosphate. N-Acetylmuramate + ATP <=> N-Acetylmuramic acid alpha-1-phosphate + ADP (R11024, EC 2.7.1.221). Catalysed by N-acetylmuramate 1-kinase: X907_2624.
4. N-Acetylmuramic acid alpha-1-phosphate <=> UDP-N-acetylmuramate. N-Acetylmuramic acid alpha-1-phosphate + UTP <=> UDP-N-acetylmuramate + Diphosphate (R11025, EC 2.7.7.99). Catalysed by N-acetyl-alpha-D-muramate 1-phosphate uridylyltransferase: X907_2623.

Reaction sequence 72 (genes listed for only part of it)
1. Dimethylallyl diphosphate + Isopentenyl diphosphate <=> Geranyl diphosphate. Dimethylallyl diphosphate + Isopentenyl diphosphate <=> Diphosphate + Geranyl diphosphate (R01658, EC 2.5.1.1). Catalysed by farnesyl diphosphate synthase: X907_1420.
2. Geranyl diphosphate + Isopentenyl diphosphate <=> trans,trans-Farnesyl diphosphate. Geranyl diphosphate + Isopentenyl diphosphate <=> Diphosphate + trans,trans-Farnesyl diphosphate (R02003, EC 2.5.1.10). Catalysed by farnesyl diphosphate synthase: X907_1420.
3. trans,trans-Farnesyl diphosphate + Isopentenyl diphosphate <=> Geranylgeranyl diphosphate. Reaction R02061.

Reaction sequence 73 (genes listed for only part of it)
1. Putrescine <=> N-Acetylputrescine. Reaction R01156.
2. N-Acetylputrescine <=> N4-Acetylaminobutanal. N-Acetylputrescine + H2O + Oxygen <=> N4-Acetylaminobutanal + Ammonia + Hydrogen peroxide (R04025, EC 1.4.3.4). Catalysed by monoamine oxidase: X907_2014.
3. N4-Acetylaminobutanal <=> 4-Acetamidobutanoate. N4-Acetylaminobutanal + NAD+ + H2O <=> 4-Acetamidobutanoate + NADH + H+ (R05050, EC 1.2.1.3). Catalysed by aldehyde dehydrogenase (NAD+): X907_1564.
4. 4-Acetamidobutanoate <=> 4-Aminobutanoate. Reaction R01987.

Reaction sequence 74 (genes listed for only part of it)
1. alpha-D-Glucose <=> alpha-D-Glucose 6-phosphate. Reaction R01786 or R02189.
2. alpha-D-Glucose 6-phosphate <=> D-Glucose 1-phosphate. D-Glucose 1-phosphate <=> alpha-D-Glucose 6-phosphate (R00959, EC 5.4.2.2). Catalysed by phosphomannomutase / phosphoglucomutase: X907_0500, X907_0541.
3. D-Glucose 1-phosphate <=> UDP-glucose. UTP + D-Glucose 1-phosphate <=> Diphosphate + UDP-glucose (R00289, EC 2.7.7.9). Catalysed by UTP--glucose-1-phosphate uridylyltransferase: X907_0507, X907_0548.

Reaction sequence 75 (genes listed for only part of it)
1. GMP <=> Guanosine. GMP + H2O <=> Guanosine + Orthophosphate (R01227, EC 3.1.3.5). Catalysed by 5'/3'-nucleotidase: X907_1439.
2. Guanosine <=> Guanine. Guanosine + Orthophosphate <=> Guanine + alpha-D-Ribose 1-phosphate (R02147, EC 2.4.2.1). Catalysed by purine-nucleoside/S-methyl-5'-thioadenosine phosphorylase / adenosine deaminase: X907_0199.
3. Guanine <=> Xanthine. Reaction R01676.
4. Xanthine <=> Urate. Reaction R02103 or R02107.

Reaction sequence 76 (genes listed for only part of it)
1. S,S-Dimethyl-beta-propiothetin <=> 3-(Methylthio)propanoate. Reaction R10333.
2. 3-(Methylthio)propanoate <=> 3-(Methylthio)propanoyl-CoA. ATP + 3-(Methylthio)propanoate + CoA <=> AMP + Diphosphate + 3-(Methylthio)propanoyl-CoA (R10820, EC 6.2.1.44). Catalysed by 3-(methylthio)propionyl---CoA ligase: X907_1566, X907_1706.
3. 3-(Methylthio)propanoyl-CoA <=> 3-(Methylthio)acryloyl-CoA. 3-(Methylthio)propanoyl-CoA + Acceptor <=> 3-(Methylthio)acryloyl-CoA + Reduced acceptor (R11130, EC 1.3.99.41). Catalysed by 3-(methylsulfanyl)propanoyl-CoA dehydrogenase: X907_1986, X907_2251.
4. 3-(Methylthio)acryloyl-CoA <=> Methanethiol + Acetaldehyde. Reaction R10936.

Further reactions
(25R)-3alpha,7alpha,12alpha-Trihydroxy-5beta-cholestan-26-oyl-CoA <=> (25S)-3alpha,7alpha,12alpha-Trihydroxy-5beta-cholestan-26-oyl-CoA (R08734, EC 5.1.99.4). Catalysed by alpha-methylacyl-CoA racemase: X907_1631.

This pathway is Metabolic pathways - Glycocaulis alkaliphilus.
KEGG pathway gak01100
